One subsystem of Lactobacillus rossiae DSM 15814 (Tjmoutinho/Lactobacillus), a genome-scale metabolic model of Furfurilactobacillus rossiae DSM 15814: 13 reactions and 2 genes.
The model file names no subsystems; reactions are grouped by the subsystem or pathway that their identifiers have in BiGG, VMH, KEGG or MetaCyc, so a group may be only a fragment of its pathway.

- NAD + (S)-3-Hydroxyhexadecanoyl-CoA ⇌ NADH + H+ + 3-Oxopalmitoyl-CoA in the cytosol. (S)-3-Hydroxyhexadecanoyl-CoA:NAD+ oxidoreductase (EC 1.1.1.211, 1.1.1.35), encoded by 1114972_._6_._peg_._1732 or 1114972_._6_._peg_._1732.
- Acetyl-CoA + Myristoyl-CoA ⇌ CoA + 3-Oxopalmitoyl-CoA in the cytosol. myristoyl-CoA:acetylCoA C-myristoyltransferase (EC 2.3.1.155, 2.3.1.16), encoded by 1114972_._6_._peg_._2755.
- Acetyl-CoA + Hexanoyl-CoA ⇌ CoA + 3-Oxooctanoyl-CoA in the cytosol. Hexanoyl-CoA:acetyl-CoA C-acyltransferase (EC 2.3.1.16), encoded by 1114972_._6_._peg_._2755.
- NAD + (S)-Hydroxyoctanoyl-CoA ⇌ NADH + H+ + 3-Oxooctanoyl-CoA in the cytosol. (S)-Hydroxyoctanoyl-CoA:NAD+ oxidoreductase (EC 1.1.1.211, 1.1.1.35), encoded by 1114972_._6_._peg_._1732 or 1114972_._6_._peg_._1732.
- NAD + (S)-3-Hydroxytetradecanoyl-CoA ⇌ NADH + H+ + 3-Oxotetradecanoyl-CoA in the cytosol. (S)-3-Hydroxytetradecanoyl-CoA:NAD+ oxidoreductase (EC 1.1.1.211, 1.1.1.35), encoded by 1114972_._6_._peg_._1732 or 1114972_._6_._peg_._1732.
- Acetyl-CoA + Lauroyl-CoA ⇌ CoA + 3-Oxotetradecanoyl-CoA in the cytosol. Lauroyl-CoA:acetyl-CoA C-acyltransferase (EC 2.3.1.16), encoded by 1114972_._6_._peg_._2755.
- NAD + (S)-Hydroxydecanoyl-CoA ⇌ NADH + H+ + 3-Oxodecanoyl-CoA in the cytosol. (S)-Hydroxydecanoyl-CoA:NAD+ oxidoreductase (EC 1.1.1.211, 1.1.1.35), encoded by 1114972_._6_._peg_._1732 or 1114972_._6_._peg_._1732.
- Acetyl-CoA + Octanoyl-CoA ⇌ CoA + 3-Oxodecanoyl-CoA in the cytosol. Octanoyl-CoA:acetyl-CoA C-acyltransferase (EC 2.3.1.16), encoded by 1114972_._6_._peg_._2755.
- Acetyl-CoA + Decanoyl-CoA ⇌ CoA + 3-Oxododecanoyl-CoA in the cytosol. Decanoyl-CoA:acetyl-CoA C-acyltransferase (EC 2.3.1.16), encoded by 1114972_._6_._peg_._2755.
- NAD + (S)-3-Hydroxydodecanoyl-CoA ⇌ NADH + H+ + 3-Oxododecanoyl-CoA in the cytosol. (S)-3-Hydroxydodecanoyl-CoA:NAD+ oxidoreductase (EC 1.1.1.211, 1.1.1.35), encoded by 1114972_._6_._peg_._1732 or 1114972_._6_._peg_._1732.
- NAD + (S)-3-Hydroxyacyl-CoA ⇌ NADH + H+ + 3-Oxoacyl-CoA in the cytosol. (3S)-3-Hydroxyacyl-CoA:NAD+ oxidoreductase (EC 1.1.1.-, 1.1.1.211, 1.1.1.35), encoded by 1114972_._6_._peg_._1732.
- NAD + (S)-Hydroxyhexanoyl-CoA ⇌ NADH + H+ + 3-Oxohexanoyl-CoA in the cytosol. (S)-Hydroxyhexanoyl-CoA:NAD+ oxidoreductase (EC 1.1.1.211, 1.1.1.35), encoded by 1114972_._6_._peg_._1732 or 1114972_._6_._peg_._1732.
- Acetyl-CoA + Butyryl-CoA ⇌ CoA + 3-Oxohexanoyl-CoA in the cytosol. butanoyl-CoA:acetyl-CoA C-butanoyltransferase (EC 2.3.1.16, 2.3.1.9), encoded by 1114972_._6_._peg_._2755 or 1114972_._6_._peg_._2755.

Subsystem: Fatty acid elongation